# Tryptophan metabolism - Delftia sp. HK171
KEGG pathway dhk00380
Organism: Delftia sp. HK171 (Prokaryotes > Bacteria > Betaproteobacteria > Delftia)
Genes are placed on KEGG's reference pathway by orthology. The organism may not use every step.
Class: Metabolism > Amino acid metabolism

[Reactions]
- L-Tryptophan => L-Formylkynurenine. L-Tryptophan + Oxygen <=> L-Formylkynurenine (R00678, EC 1.13.11.11). Catalysed by tryptophan 2,3-dioxygenase: BO996_10055, BO996_10100.
- L-Formylkynurenine => L-Kynurenine. L-Formylkynurenine + H2O <=> Formate + L-Kynurenine (R01959, EC 3.5.1.9). Catalysed by arylformamidase: BO996_10075.
- 3-Hydroxy-L-kynurenine => 3-Hydroxyanthranilate. 3-Hydroxy-L-kynurenine + H2O <=> 3-Hydroxyanthranilate + L-Alanine (R02668, EC 3.7.1.3). Catalysed by kynureninase: BO996_10070.
- 3-Hydroxyanthranilate => Cinnavalininate. 2 3-Hydroxyanthranilate + 4 Oxygen <=> Cinnavalininate + 2 Superoxide + 2 Hydrogen peroxide + 2 H+ (R02670, EC 1.11.1.6). Catalysed by catalase: BO996_19040, BO996_19475.
- Indole-3-acetaldehyde => Indole-3-acetate. Indole-3-acetaldehyde + NAD+ + H2O <=> Indole-3-acetate + NADH + H+ (R02678, EC 1.2.1.3). Catalysed by aldehyde dehydrogenase (NAD+): BO996_01315, BO996_22350.
- (Indol-3-yl)acetamide => Indole-3-acetate. (Indol-3-yl)acetamide + H2O <=> Indole-3-acetate + Ammonia (R03096, EC 3.5.1.4, 3.5.1.-). Catalysed by amidase: BO996_13050, amiE (BO996_16520), BO996_24620; indoleacetamide hydrolase: BO996_07990.
- L-Formylkynurenine => Formylanthranilate. L-Formylkynurenine + H2O <=> Formylanthranilate + L-Alanine (R03936, EC 3.7.1.3). Catalysed by kynureninase: BO996_10070.
- Formylanthranilate => Anthranilate. Formylanthranilate + H2O <=> Formate + Anthranilate (R00988, EC 3.5.1.9). Catalysed by arylformamidase: BO996_10075.
- L-Kynurenine => Anthranilate. L-Kynurenine + H2O <=> Anthranilate + L-Alanine (R00987, EC 3.7.1.3). Catalysed by kynureninase: BO996_10070.
- 2-Oxoadipate => Glutaryl-CoA. 2-Oxoadipate + CoA + NAD+ <=> Glutaryl-CoA + CO2 + NADH + H+ (R01933, EC 1.2.1.-). Catalysed by dihydrolipoyl dehydrogenase: BO996_15795, BO996_18175, BO996_18385; 2-oxoglutarate dehydrogenase E2 component (dihydrolipoamide succinyltransferase): BO996_15790.
- Crotonoyl-CoA => (S)-3-Hydroxybutanoyl-CoA. (S)-3-Hydroxybutanoyl-CoA <=> Crotonoyl-CoA + H2O (R03026, EC 4.2.1.17). Catalysed by enoyl-CoA hydratase: BO996_07690.
- Acetoacetyl-CoA => Acetyl-CoA. 2 Acetyl-CoA <=> CoA + Acetoacetyl-CoA (R00238, EC 2.3.1.9). Catalysed by acetyl-CoA C-acetyltransferase: BO996_02025, BO996_02870, BO996_16290, BO996_20880, BO996_28120.
- 5-Hydroxy-N-formylkynurenine => 5-Hydroxykynurenine. 5-Hydroxy-N-formylkynurenine + H2O <=> 5-Hydroxykynurenine + Formate (R04911, EC 3.5.1.9). Catalysed by arylformamidase: BO996_10075.
- 5-Hydroxyindoleacetaldehyde => 5-Hydroxyindoleacetate. 5-Hydroxyindoleacetaldehyde + NAD+ + H2O <=> 5-Hydroxyindoleacetate + H+ + NADH (R04903, EC 1.2.1.3). Catalysed by aldehyde dehydrogenase (NAD+): BO996_01315, BO996_22350.
